Peptidoglycan biosynthesis - Chlamydia trachomatis C/TW-3
KEGG pathway ctct00550
Organism: Chlamydia trachomatis C/TW-3 (Prokaryotes > Bacteria > Chlamydiota > Chlamydia)
Projected from a reference pathway through KEGG orthologs, so not all of it need apply to this organism.
Class: Metabolism > Glycan biosynthesis and metabolism

Reactions
- UDP-N-acetyl-alpha-D-glucosamine => UDP-N-acetyl-3-(1-carboxyvinyl)-D-glucosamine. Phosphoenolpyruvate + UDP-N-acetyl-alpha-D-glucosamine <=> UDP-N-acetyl-3-(1-carboxyvinyl)-D-glucosamine + Orthophosphate (R00660, EC 2.5.1.7). Catalysed by UDP-N-acetylglucosamine 1-carboxyvinyltransferase: CTW3_02515.
- UDP-N-acetyl-3-(1-carboxyvinyl)-D-glucosamine => UDP-N-acetylmuramate. UDP-N-acetylmuramate + NAD+ <=> UDP-N-acetyl-3-(1-carboxyvinyl)-D-glucosamine + NADH + H+ (R03191, EC 1.3.1.98). Catalysed by UDP-N-acetylmuramate dehydrogenase: CTW3_04670.
- UDP-N-acetylmuramate => UDP-N-acetylmuramoyl-L-alanine. ATP + UDP-N-acetylmuramate + L-Alanine <=> ADP + Orthophosphate + UDP-N-acetylmuramoyl-L-alanine (R03193, EC 6.3.2.8). Catalysed by UDP-N-acetylmuramate--alanine ligase: CTW3_04280.
- UDP-N-acetylmuramoyl-L-alanine => UDP-N-acetylmuramoyl-L-alanyl-D-glutamate. ATP + UDP-N-acetylmuramoyl-L-alanine + D-Glutamate <=> ADP + Orthophosphate + UDP-N-acetylmuramoyl-L-alanyl-D-glutamate (R02783, EC 6.3.2.9). Catalysed by UDP-N-acetylmuramoylalanine--D-glutamate ligase: murD (CTW3_04260).
- UDP-N-acetylmuramoyl-L-alanyl-gamma-D-glutamyl-L-lysine + D-Alanyl-D-alanine => UDPMurNAc(oyl-L-Ala-D-gamma-Glu-L-Lys-D-Ala-D-Ala). ATP + UDP-N-acetylmuramoyl-L-alanyl-gamma-D-glutamyl-L-lysine + D-Alanyl-D-alanine <=> ADP + Orthophosphate + UDPMurNAc(oyl-L-Ala-D-gamma-Glu-L-Lys-D-Ala-D-Ala) (R04573, EC 6.3.2.10). Catalysed by UDP-N-acetylmuramoyl-tripeptide--D-alanyl-D-alanine ligase: CTW3_04250.
- UDPMurNAc(oyl-L-Ala-D-gamma-Glu-L-Lys-D-Ala-D-Ala) + di-trans,poly-cis-Undecaprenyl phosphate => MurAc(oyl-L-Ala-D-gamma-Glu-L-Lys-D-Ala-D-Ala)-diphospho-undecaprenol. UDPMurNAc(oyl-L-Ala-D-gamma-Glu-L-Lys-D-Ala-D-Ala) + di-trans,poly-cis-Undecaprenyl phosphate <=> UMP + MurAc(oyl-L-Ala-D-gamma-Glu-L-Lys-D-Ala-D-Ala)-diphospho-undecaprenol (R05629, EC 2.7.8.13). Catalysed by phospho-N-acetylmuramoyl-pentapeptide-transferase: CTW3_04255.
- MurAc(oyl-L-Ala-D-gamma-Glu-L-Lys-D-Ala-D-Ala)-diphospho-undecaprenol => Undecaprenyl-diphospho-N-acetylmuramoyl-(N-acetylglucosamine)-L-alanyl-gamma-D-glutamyl-L-lysyl-D-alanyl-D-alanine. MurAc(oyl-L-Ala-D-gamma-Glu-L-Lys-D-Ala-D-Ala)-diphospho-undecaprenol + UDP-N-acetyl-alpha-D-glucosamine <=> Undecaprenyl-diphospho-N-acetylmuramoyl-(N-acetylglucosamine)-L-alanyl-gamma-D-glutamyl-L-lysyl-D-alanyl-D-alanine + UDP (R05662, EC 2.4.1.227). Catalysed by UDP-N-acetylglucosamine--N-acetylmuramyl-(pentapeptide) pyrophosphoryl-undecaprenol N-acetylglucosamine transferase: CTW3_04275.
- UDP-N-acetylmuramoyl-L-alanyl-D-glutamate => UDP-N-acetylmuramoyl-L-alanyl-gamma-D-glutamyl-meso-2,6-diaminopimelate. ATP + UDP-N-acetylmuramoyl-L-alanyl-D-glutamate + meso-2,6-Diaminoheptanedioate <=> ADP + Orthophosphate + UDP-N-acetylmuramoyl-L-alanyl-gamma-D-glutamyl-meso-2,6-diaminopimelate (R02788, EC 6.3.2.13). Catalysed by UDP-N-acetylmuramoyl-L-alanyl-D-glutamate--2,6-diaminopimelate ligase: CTW3_01455.
- UDP-N-acetylmuramoyl-L-alanyl-gamma-D-glutamyl-meso-2,6-diaminopimelate + D-Alanyl-D-alanine => UDP-N-acetylmuramoyl-L-alanyl-D-glutamyl-6-carboxy-L-lysyl-D-alanyl-D-alanine. ATP + UDP-N-acetylmuramoyl-L-alanyl-gamma-D-glutamyl-meso-2,6-diaminopimelate + D-Alanyl-D-alanine <=> ADP + Orthophosphate + UDP-N-acetylmuramoyl-L-alanyl-D-glutamyl-6-carboxy-L-lysyl-D-alanyl-D-alanine (R04617, EC 6.3.2.10). Catalysed by UDP-N-acetylmuramoyl-tripeptide--D-alanyl-D-alanine ligase: CTW3_04250.
- UDP-N-acetylmuramoyl-L-alanyl-D-glutamyl-6-carboxy-L-lysyl-D-alanyl-D-alanine + di-trans,poly-cis-Undecaprenyl phosphate => Undecaprenyl-diphospho-N-acetylmuramoyl-L-alanyl-D-glutamyl-meso-2,6-diaminopimeloyl-D-alanyl-D-alanine. UDP-N-acetylmuramoyl-L-alanyl-D-glutamyl-6-carboxy-L-lysyl-D-alanyl-D-alanine + di-trans,poly-cis-Undecaprenyl phosphate <=> UMP + Undecaprenyl-diphospho-N-acetylmuramoyl-L-alanyl-D-glutamyl-meso-2,6-diaminopimeloyl-D-alanyl-D-alanine (R05630, EC 2.7.8.13). Catalysed by phospho-N-acetylmuramoyl-pentapeptide-transferase: CTW3_04255.
- Undecaprenyl-diphospho-N-acetylmuramoyl-L-alanyl-D-glutamyl-meso-2,6-diaminopimeloyl-D-alanyl-D-alanine => Undecaprenyl-diphospho-N-acetylmuramoyl-(N-acetylglucosamine)-L-alanyl-D-glutamyl-meso-2,6-diaminopimeloyl-D-alanyl-D-alanine. Undecaprenyl-diphospho-N-acetylmuramoyl-L-alanyl-D-glutamyl-meso-2,6-diaminopimeloyl-D-alanyl-D-alanine + UDP-N-acetyl-alpha-D-glucosamine <=> Undecaprenyl-diphospho-N-acetylmuramoyl-(N-acetylglucosamine)-L-alanyl-D-glutamyl-meso-2,6-diaminopimeloyl-D-alanyl-D-alanine + UDP (R05032, EC 2.4.1.227). Catalysed by UDP-N-acetylglucosamine--N-acetylmuramyl-(pentapeptide) pyrophosphoryl-undecaprenol N-acetylglucosamine transferase: CTW3_04275.
- UDP-N-acetyl-3-(1-carboxyvinyl)-D-glucosamine => UDP-N-acetylmuramate. UDP-N-acetylmuramate + NADP+ <=> UDP-N-acetyl-3-(1-carboxyvinyl)-D-glucosamine + NADPH + H+ (R03192, EC 1.3.1.98). Catalysed by UDP-N-acetylmuramate dehydrogenase: CTW3_04670.
- D-Alanine <=> D-Alanyl-D-alanine. ATP + 2 D-Alanine <=> ADP + Orthophosphate + D-Alanyl-D-alanine (R01150, EC 6.3.2.4). Catalysed by D-alanine-D-alanine ligase: CTW3_04280.
- trans,trans-Farnesyl diphosphate => di-trans,poly-cis-Undecaprenyl diphosphate. trans,trans-Farnesyl diphosphate + 8 Isopentenyl diphosphate <=> di-trans,poly-cis-Undecaprenyl diphosphate + 8 Diphosphate (R06447, EC 2.5.1.31). Catalysed by undecaprenyl diphosphate synthase: CTW3_02490.

Other genes on the map
- CTW3_01460: penicillin-binding protein [K03587; EC 3.4.16.4]
- CTW3_03055: D-alanyl-D-alanine carboxypeptidase [K07258; EC 3.4.16.4]
